1496.2748.PATRIC.KEGGprot.bhi (csbl/cdifficile_diet_interactions): Vitamin B6 metabolism
Organism: an organism or community that the file does not name
10 reactions and 5 genes.
The model file names no subsystems; reactions are grouped by the subsystem or pathway that their identifiers have in BiGG, VMH, KEGG or MetaCyc, so a group may be only a fragment of its pathway.
Identifiers like metz:METMT2_0748 are KEGG genes, often of other species, which seem to stand in for this genome's matching genes.

- Pyridoxol + O2 → Pyridoxal + H2O2 in the cytosol. Pyridoxine:oxygen oxidoreductase (deaminating) (EC 1.1.3.12, 1.4.3.5), encoded by metz:METMT2_0748.
- ATP + Pyridoxal ⇌ ADP + Pyridoxal phosphate + H+ in the cytosol. Rxnbwi-11.D (EC 2.7.1.35), encoded by cdf:CD630_13530.
- PM + H2O + O2 → NH3 + H2O2 + Pyridoxal in the cytosol. Pyridoxamine:oxygen oxidoreductase (deaminating) (EC 1.4.3.5), encoded by metz:METMT2_0748.
- 4-(Phosphonooxy)-threonine + H2O → 4-Hydroxy-L-threonine + Phosphate in the cytosol. O-Phospho-4-hydroxy-L-threonine phospho-lyase (adding water) (EC 4.2.3.1), encoded by bcg:BCG9842_B3356 or cdc:CD196_1982.
- ATP + Pyridoxol ⇌ ADP + H+ + Pyridoxine phosphate in the cytosol. 2.7.1.35 (Plastidal) (EC 2.7.1.-), encoded by cdf:CD630_13530.
- Pyridoxine phosphate + O2 → Pyridoxal phosphate + H2O2 in the cytosol. 1.4.3.5 (Plastidal), encoded by metz:METMT2_0748.
- ATP + PM ⇌ ADP + H+ + Pyridoxamine phosphate in the cytosol. 2.7.1.35 (Plastidal), encoded by cdf:CD630_13530.
- Pyridoxamine phosphate + H2O + O2 → NH3 + Pyridoxal phosphate + H2O2 in the cytosol. 1.4.3.5 (Plastidal), encoded by metz:METMT2_0748.
- NAD + 4-(Phosphonooxy)-threonine ⇌ 2-Amino-3-oxo-4-phosphonooxybutyrate + NADH + H+ in the cytosol. NAD-dependent threonine 4-phosphate dehydrogenase (EC 1.1.1.262), encoded by rhj:HZY79_12550.
- H+ + 2-Amino-3-oxo-4-phosphonooxybutyrate → 3-Amino-2-oxopropyl phosphate + CO2 in the cytosol. rxn05116, encoded by rhj:HZY79_12550.

Genes: metz:METMT2_0748, bcg:BCG9842_B3356, cdc:CD196_1982, cdf:CD630_13530, rhj:HZY79_12550